One subsystem of KBase model GCF_000012425.1, a genome-scale metabolic model of Dechloromonas aromatica RCB: 4 reactions and 3 genes.
The model file names no subsystems; reactions are grouped by the subsystem or pathway that their identifiers have in BiGG, VMH, KEGG or MetaCyc, so a group may be only a fragment of its pathway.

1. AMP,sulfite:thioredoxin-disulfide oxidoreductase(adenosine-5'-phosphosulfate-forming), EC 1.8.4.10
   APS + trdrd → AMP + H+ + Sulfite + trdox  (cytosol)
   Genes: DARO_RS14925

2. thiosulfate:cyanide sulfurtranserase, EC 2.8.1.1
   HCN + H2S2O3 ⇌ H+ + Sulfite + Thiocyanate  (cytosol)
   Genes: DARO_RS07550

3. hydrogen-sulfide:NADP+ oxidoreductase, EC 1.8.1.2, 1.8.2.2
   3 H2O + 3 NADP + H2S ⇌ 3 NADPH + 3 H+ + Sulfite  (cytosol)
   Genes: DARO_RS14915

4. adenosine 3',5'-bisphosphate,sulfite:oxidized-thioredoxin oxidoreductase (3'-phosphoadenosine-5'-phosphosulfate -forming), EC 1.8.4.8
   3-phosphoadenylylsulfate + trdrd → Adenosine 3-5-bisphosphate + H+ + Sulfite + trdox  (cytosol)
   Genes: DARO_RS14925

Subsystem: Sulfur metabolism